bin_38 (msysbio/microbetag): Cysteine Metabolism
Organism: an organism or community that the file does not name
13 reactions and 18 genes.
The model file names no subsystems; reactions are grouped by the subsystem or pathway that their identifiers have in BiGG, VMH, KEGG or MetaCyc, so a group may be only a fragment of its pathway.

1. Alanyl aminopeptidase (cys-gly), EC 3.4.11.1, 3.4.11.2, 3.4.11.23, 3.4.13.-, 3.4.13.18
   Cys Gly + H2O => L-Cysteine + Glycine  (cytosol)
   Genes: scnpilot_p_inoc_scaffold_24_291236_292540__ or scnpilot_p_inoc_scaffold_394_31784_33256__ or scnpilot_p_inoc_scaffold_43_160953_162320__ or (scnpilot_p_inoc_scaffold_261_147430_148230__ and scnpilot_p_inoc_scaffold_394_16501_17247__)

2. Sulfate adenyltransferase, EC 2.7.7.4
   ATP + GTP + H2O + Sulfate => Adenosine 5'-phosphosulfate + GDP + Phosphate + Diphosphate  (cytosol)
   Genes: scnpilot_p_inoc_scaffold_38_155922_156833__

3. Adenylyl-sulfate kinase, EC 2.7.1.25
   Adenosine 5'-phosphosulfate + ATP => ADP + H+ + 3'-Phosphoadenylyl sulfate  (cytosol)
   Genes: scnpilot_p_inoc_scaffold_38_155531_158713__ or (scnpilot_p_inoc_scaffold_38_155531_158713__ and scnpilot_p_inoc_scaffold_38_155922_156833__)

4. Phosphoadenylyl-sulfate reductase (thioredoxin), EC 1.8.4.8
   3'-Phosphoadenylyl sulfate + Reduced thioredoxin => 2 H+ + Adenosine 3',5'-bisphosphate + Sulfite + Oxidized thioredoxin  (cytosol)
   Genes: scnpilot_p_inoc_scaffold_160_240183_240512__ or scnpilot_p_inoc_scaffold_261_76776_77633__ or scnpilot_p_inoc_scaffold_38_151351_152082__ or scnpilot_p_inoc_scaffold_43_31693_32139__ or (scnpilot_p_inoc_scaffold_160_240183_240512__ and scnpilot_p_inoc_scaffold_38_151351_152082__)

5. 3',5'-bisphosphate nucleotidase, EC 3.1.3.7, 3.1.3.97
   H2O + Adenosine 3',5'-bisphosphate => AMP + Phosphate  (cytosol)
   Genes: scnpilot_p_inoc_scaffold_38_286694_287500__

6. Sulfite reductase (NADPH2), EC 1.8.1.2
   5 H+ + 3 NADPH + Sulfite => 3 H2O + Hydrogen sulfide + 3 NADP+  (cytosol)
   Genes: scnpilot_p_inoc_scaffold_38_153823_155712__ or scnpilot_p_inoc_scaffold_38_241164_242771__ or (scnpilot_p_inoc_scaffold_38_152079_153785__ and scnpilot_p_inoc_scaffold_38_153823_155712__)

7. Cysteine synthase, EC 2.5.1.47, 2.5.1.65
   O-Acetyl-L-serine + Hydrogen sulfide => Acetate + L-Cysteine + H+  (cytosol)
   Genes: scnpilot_p_inoc_scaffold_160_2946_4067__ or scnpilot_p_inoc_scaffold_38_144372_145331__

8. Cysteine synthase, EC 2.5.1.47, 2.5.1.65
   O-Acetyl-L-serine + Hydrogen sulfide => Acetate + L-Cysteine + H+  (cytosol)
   Genes: scnpilot_p_inoc_scaffold_38_144372_145331__

9. Phosphoadenylyl-sulfate reductase (glutaredoxin), EC 1.8.4.8
   Glutaredoxin (reduced) + 3'-Phosphoadenylyl sulfate => Glutaredoxin (oxidized) + 2 H+ + Adenosine 3',5'-bisphosphate + Sulfite  (cytosol)
   Genes: scnpilot_p_inoc_scaffold_24_266759_267079__ or scnpilot_p_inoc_scaffold_38_151351_152082__ or (scnpilot_p_inoc_scaffold_24_266759_267079__ and scnpilot_p_inoc_scaffold_38_151351_152082__)

10. Serine O-acetyltransferase, EC 2.3.1.30
   Acetyl-CoA + L-Serine <=> O-Acetyl-L-serine + CoA  (cytosol)

11. Cysteine synthase  Thiosulfate, EC 2.5.1.47, 2.5.1.49, 4.2.99.8
   O-Acetyl-L-serine + Reduced thioredoxin + Thiosulfate => Acetate + L-Cysteine + H+ + Sulfite + Oxidized thioredoxin  (cytosol)
   Genes: scnpilot_p_inoc_scaffold_38_144372_145331__

12. O-acetyl-L-serine sulfhydrylase, EC 2.5.1.47
   O-Acetyl-L-serine + Thiosulfate => Acetate + S-Sulfo-L-cysteine  (cytosol)
   Genes: scnpilot_p_inoc_scaffold_38_144372_145331__

13. S-sulfo-L-cysteine sulfite lyase
   2 Reduced glutathione + S-Sulfo-L-cysteine => L-Cysteine + Oxidized glutathione + H+ + Sulfite  (cytosol)